Cysteine and methionine metabolism in Gardnerella vaginalis
Subsystem of 2702.170 (emmamglass/Gardnerella_Pangenome), a genome-scale metabolic model of Gardnerella vaginalis. It holds 15 reactions and 16 genes.
The model file names no subsystems; reactions are grouped by the subsystem or pathway that their identifiers have in BiGG, VMH, KEGG or MetaCyc, so a group may be only a fragment of its pathway.
Identifiers like gvg:HMPREF0421_21032 are KEGG genes, often of other species, which seem to stand in for this genome's matching genes.

1. Serine Acetyltransferase, EC 2.3.1.30
   L-Serine + Acetyl-CoA ⇌ O-Acetyl-L-serine + CoA  (cytosol)
   Genes: gvg:HMPREF0421_21032 or mpl:Mpal_1220

2. Cysteine Synthase, EC 2.5.1.47, 2.5.1.65
   H2S + O-Acetyl-L-serine → Acetate + L-Cysteine  (cytosol)
   Genes: gvg:HMPREF0421_21031 or pfla:Pflav_073950

3. CGT, EC 2.6.1.1, 2.6.1.3
   L-Glutamate + Mercaptopyruvate ⇌ 2-Oxoglutarate + L-Cysteine  (cytosol)
   Genes: gvg:HMPREF0421_20325

4. L-Cysteate:2-oxoglutarate aminotransferase, EC 2.6.1.1
   L-Cysteate + 2-Oxoglutarate ⇌ 3-Sulfopyruvate + L-Glutamate  (cytosol)
   Genes: gvg:HMPREF0421_20325

5. 3-Sulfino-L-Alanine:2-Oxoglutarate Aminotransferase, EC 2.6.1.1
   3-Sulfinoalanine + 2-Oxoglutarate ⇌ 3-Sulfinopyruvate + L-Glutamate  (cytosol)
   Genes: gvg:HMPREF0421_20325

6. 3-Mercaptolactate:NAD+ oxidoreductase, EC 1.1.1.27
   3-Mercaptolactate + NAD ⇌ Mercaptopyruvate + NADH + H+  (cytosol)
   Genes: gva:HMPREF0424_0663 or gvg:HMPREF0421_20527

7. 5'-methylthioadenosine nucleosidase, EC 3.2.2.16, 3.2.2.9
   H2O + 5-Methylthioadenosine ⇌ 5-Methylthio-D-ribose + Adenine  (cytosol)
   Genes: gvh:HMPREF9231_1204 or gvg:HMPREF0421_20379

8. S-Adenosyl-L-homocysteine homocysteinylribohydrolase, EC 3.2.2.9
   H2O + S-Adenosyl-homocysteine ⇌ S-Ribosylhomocysteine + Adenine  (cytosol)
   Genes: gvh:HMPREF9231_1204 or gvg:HMPREF0421_20379

9. S-(5-deoxy-D-ribos-5-yl)-L-homocysteine homocysteine-lyase[(4S)-4,5-dihydroxypentan-2,3-dione-forming], EC 4.4.1.21
   S-Ribosylhomocysteine → N-(3-Oxododecanoyl)homoserine lactone + Homocysteine  (cytosol)
   Genes: gvg:HMPREF0421_20913

10. 5-Methyltetrahydrofolate:L-homocysteine S-methyltransferase, EC 2.1.1.13
   Homocysteine + 5-Methyltetrahydrofolate ⇌ L-Methionine + Tetrahydrofolate  (cytosol)
   Genes: daa:AKL17_2636

11. Methionine Adenosyltransferase, EC 2.5.1.6
   L-Methionine + H2O + ATP → Phosphate + PPi + S-Adenosyl-L-methionine + H+  (cytosol)
   Genes: gvh:HMPREF9231_0802

12. DNA (cytosine-5-)-methyltransferase, EC 2.1.1.37
   DNA cytosine + S-Adenosyl-L-methionine ⇌ DNA 5-methylcytosine + S-Adenosyl-homocysteine + H+  (cytosol)
   Genes: plh:VT85_23895

13. ADENOSYLHOMOCYSTEINASE-RXN, EC 3.3.1.1
   H2O + S-Adenosyl-homocysteine ⇌ Homocysteine + Adenosine  (cytosol)
   Genes: gvh:HMPREF9231_1173

14. 5-Methyltetrahydropteroyltriglutamate---Homocysteine S-Methyltransferase, EC 2.1.1.14
   Homocysteine + 5-Methyltetrahydropteroyltri-L-glutamate → L-Methionine + Tetrahydropteroyltri-L-glutamate  (cytosol)
   Genes: gvh:HMPREF9231_0819

15. L-Serine hydro-lyase (deaminating), EC 4.3.1.17
   L-Serine ⇌ Dehydroalanine + H2O  (cytosol)
   Genes: gvg:HMPREF0421_20456